AAA024D14_SEED_model (celawson87/reverseEcology): Glycine, serine and threonine metabolism
Organism: an organism or community that the file does not name
12 reactions and 10 genes.
The model file names no subsystems; reactions are grouped by the subsystem or pathway that their identifiers have in BiGG, VMH, KEGG or MetaCyc, so a group may be only a fragment of its pathway.

reaction | equation | compartment | EC | gene rule | PMID
rxn01302_c0: L-Homoserine:NADP+ oxidoreductase | NADP + L-Homoserine <=> H+ + L-Aspartate4-semialdehyde + NADPH | cytosol_0 | 1.1.1.3 | AAA024D14_CDS_81 | -
rxn01301_c0: L-Homoserine:NAD+ oxidoreductase | NAD + L-Homoserine <=> H+ + L-Aspartate4-semialdehyde + NADH | cytosol_0 | 1.1.1.3 | AAA024D14_CDS_81 | -
rxn01101_c0: 3-Phospho-D-glycerate:NAD+ 2-oxidoreductase | NAD + 3-Phosphoglycerate <=> H+ + NADH + 3-Phosphonooxypyruvate | cytosol_0 | 1.1.1.95 | AAA024D14_CDS_488 | -
rxn01300_c0: ATP:L-homoserine O-phosphotransferase | ATP + L-Homoserine <=> O-Phospho-L-homoserine + ADP | cytosol_0 | 2.7.1.39 | AAA024D14_CDS_83 | -
rxn01069_c0: O-Phospho-L-homoserine phospho-lyase (adding water) | H2O + O-Phospho-L-homoserine => L-Threonine + H+ + Phosphate | cytosol_0 | 4.2.99.2 | AAA024D14_CDS_82 | -
rxn00541_c0: L-Threonine acetaldehyde-lyase | L-Threonine <=> Acetaldehyde + Glycine | cytosol_0 | 4.1.2.5 | AAA024D14_CDS_208 | -
rxn06377_c0: glycine:lipoylprotein oxidoreductase (decarboxylating and | H+ + Lipoylprotein + Glycine => CO2 + S-Aminomethyldihydrolipoylprotein | cytosol_0 | 1.4.4.2 | AAA024D14_CDS_766 | -
rxn00692_c0: 5,10-Methylenetetrahydrofolate:glycine hydroxymethyltransferase | H2O + 5-10-Methylenetetrahydrofolate + Glycine <=> Tetrahydrofolate + L-Serine | cytosol_0 | 2.1.2.1 | AAA024D14_CDS_89 | -
rxn00337_c0: ATP:L-aspartate 4-phosphotransferase | H+ + ATP + L-Aspartate <=> 4-Phospho-L-aspartate + ADP | cytosol_0 | 2.7.2.4 | AAA024D14_CDS_706 | -
rxn01643_c0: L-Aspartate-4-semialdehyde:NADP+ oxidoreductase (phosphorylating) | 4-Phospho-L-aspartate + NADPH => NADP + L-Aspartate4-semialdehyde + Phosphate | cytosol_0 | 1.2.1.11 | AAA024D14_CDS_705 | -
rxn06493_c0: dihydrolipoylprotein:NAD+ oxidoreductase | NAD + Dihydrolipolprotein <=> H+ + NADH + Lipoylprotein | cytosol_0 | 1.8.1.4 | unknown gene and AAA024D14_CDS_766 | -
rxn00420_c0: L-O-Phosphoserine phosphohydrolase | phosphoserine + H2O => H+ + Phosphate + L-Serine | cytosol_0 | 3.1.3.3 | AAA024D14_CDS_432 | -

Genes: AAA024D14_CDS_208, AAA024D14_CDS_81, AAA024D14_CDS_488, AAA024D14_CDS_766, AAA024D14_CDS_82, AAA024D14_CDS_83, AAA024D14_CDS_89, AAA024D14_CDS_706, AAA024D14_CDS_705, AAA024D14_CDS_432